One subsystem of Generated by homology with MetaCyc database (JunGeng/Microbiota-D3), a genome-scale metabolic model of Bifidobacterium longum NCC2705: 8 reactions and 10 genes.

reaction | equation | compartment | EC | gene rule | PMID
succinyl-CoA synthetase (ADP-forming);succinate-CoA ligase;Succinyl-CoA ligase;succinyl-CoA ligase | ATP + coenzyme A + succinate ⇌ ADP + phosphate + succinyl-CoA | system | 6.2.1.5 | NP_695913.1 or NP_695914.1 | -
phosphoenolpyruvate carboxylase | hydrogencarbonate + phosphoenolpyruvate → oxaloacetate + phosphate | system | 4.1.1.31 | NP_695792.1 | -
citrate synthase | acetyl-CoA + oxaloacetate + H2O → citrate + coenzyme A + H+ | system | 2.3.3.16, 2.3.3.1 | NP_696881.1 | -
citrate hydro-lyase;citrate dehydratase;citrate hydro-lyase (cis-aconitate-forming);aconitase;aconitate hydratase;Cytoplasmic aconitate hydratase | citrate ⇌ cis-aconitate + H2O | system | - | NP_696560.1 | -
D-threo-isocitrate hydro-lyase (cis-aconitate-forming);aconitate hydratase;aconitase | cis-aconitate + H2O ⇌ D-threo-isocitrate | system | - | NP_696560.1 | -
isocitrate dehydrogenase;NADP-dependent isocitrate dehydrogenase;NADP+-dependent isocitrate dehydrogenase | NADP+ + D-threo-isocitrate ⇌ 2-oxoglutarate + CO2 + NADPH | system | 1.1.1.42 | NP_696658.1 | -
glutamate dehydrogenase 1 (NADP-dependent);glutamate dehydrogenase 2 (NADP-dependent);glutamate dehydrogenase (NADP-dependent);L-glutamate:NADP+ oxidoreductase (deaminating) | L-glutamate + NADP+ + H2O ⇌ 2-oxoglutarate + ammonium + NADPH + H+ | system | 1.4.1.4 | NP_695816.1 | -
aspartate aminotransferase;aspartate transaminase | 2-oxoglutarate + L-aspartate ⇌ L-glutamate + oxaloacetate | system | 2.6.1.1 | NP_695814.1 or NP_695962.1 or NP_696451.1 | -

Subsystem: partial TCA cycle (obligate autotrophs)